One subsystem of Slophii42_110 (maureencarey/paradigm), a genome-scale metabolic model of an organism or community that the file does not name: 5 reactions and 4 genes.
The model file names no subsystems; reactions are grouped by the subsystem or pathway that their identifiers have in BiGG, VMH, KEGG or MetaCyc, so a group may be only a fragment of its pathway.

- ATP + H+ + Sulfate => Adenosine 5'-phosphosulfate + Diphosphate in the cytosol. Sulfate adenylyltransferase (EC 2.7.7.4), encoded by SLOPH_1985-t26_1-p1.
- AMP + H2O + H+ => IMP + Ammonium in the cytosol. Adenosine monophosphate deaminase (EC 3.5.4.6, 3.5.4.17), encoded by SLOPH_107-t26_1-p1.
- ATP + DIDP; 2'-deoxyinosine-5'-diphosphate(3-) => ADP + DITP(4-) in the cytosol. Nucleoside-diphosphate kinase (ATP dIDP) (EC 2.7.4.6), encoded by SLOPH_1405-t26_1-p1.
- DAMP + DATP => 2 DADP in the cytosol. Adenylate kinase (d form), encoded by SLOPH_108-t26_1-p1.
- P1,P3-Bis(5'-adenosyl) triphosphate + H2O => ADP + AMP + 2 H+ in the cytosol. Dinucleosidetriphosphatase (EC 3.6.1.29), no gene assigned.

Genes: SLOPH_1985-t26_1-p1, SLOPH_107-t26_1-p1, SLOPH_1405-t26_1-p1, SLOPH_108-t26_1-p1

Subsystem: Nucleotides